Pentose phosphate pathway in Nostoc azollae (strain 0708)
Subsystem of Path2Models BMID000000140677, a genome-scale metabolic model of Nostoc azollae (strain 0708). It holds 19 reactions and 19 genes.
The model assigns no subsystems; reactions are grouped by the KEGG pathway of their KEGG reaction, so a group may be only a fragment of its pathway. Arrows are two-way because the pipeline did not curate directions.

1. D-fructose-1,6-bisphosphate D-glyceraldehyde-3-phosphate-lyase (glycerone-phosphate-forming) (MNXR2184_i), EC 4.1.2.13
   D-fructofuranose 1,6-bisphosphate(4-) <=> D-glyceraldehyde 3-phosphate + glycerone phosphate  (intracellular)
   Genes: Aazo_2437 or Aazo_4602

2. 2-dehydro-3-deoxy-D-gluconate-6-phosphate D-glyceraldehyde-3-phosphate-lyase (MNXR1488_i), EC 4.1.2.-, 4.1.2.14
   pyruvate + D-glyceraldehyde 3-phosphate <=> 2-dehydro-3-deoxy-6-phosphonato-D-gluconate(3-)  (intracellular)
   Genes: Aazo_0527

3. 2-deoxy-D-ribose-5-phosphate acetaldehyde-lyase (D-glyceraldehyde-3-phosphate-forming) (MNXR1794_i), EC 4.1.2.4
   D-glyceraldehyde 3-phosphate + acetaldehyde <=> 2-deoxy-D-ribofuranose 5-phosphate(2-)  (intracellular)
   Genes: Aazo_2538

4. Sedoheptulose-7-phosphate:D-glyceraldehyde-3-phosphate glycolaldehyde transferase (MNXR56324_i), EC 2.2.1.1
   sedoheptulose 7-phosphate(2-) + D-glyceraldehyde 3-phosphate <=> D-xylulose 5-phosphate(2-) + D-ribose 5-phosphate  (intracellular)
   Genes: Aazo_0419 or Aazo_1635

5. ATP:D-ribose-5-phosphate diphosphotransferase (MNXR55861_i), EC 2.7.6.1
   H(+) + AMP + 5-phosphoribosyl diphosphate <=> ATP + D-ribose 5-phosphate  (intracellular)
   Genes: Aazo_4372

6. D-ribose-5-phosphate aldose-ketose-isomerase (MNXR55894_i), EC 5.3.1.20, 5.3.1.6
   D-ribulose 5-phosphate(2-) <=> D-ribose 5-phosphate  (intracellular)
   Genes: Aazo_4401

7. D-Ribulose-5-phosphate 3-epimerase (MNXR4653_i), EC 5.1.3.1
   D-xylulose 5-phosphate(2-) <=> D-ribulose 5-phosphate(2-)  (intracellular)
   Genes: Aazo_3229

8. 6-phospho-D-gluconate:NADP+ 2-oxidoreductase (decarboxylating) (MNXR2793_i), EC 1.1.1.-, 1.1.1.44
   CO(2) + D-ribulose 5-phosphate(2-) + NADPH <=> 6-phosphonatooxy-D-gluconate + NADP(+)  (intracellular)
   Genes: Aazo_1275

9. 6-Phospho-D-glucono-1,5-lactone lactonohydrolase (MNXR4190_i), EC 3.1.1.31
   H2O + 6-O-phosphono-D-glucono-1,5-lactone <=> H(+) + 6-phosphonatooxy-D-gluconate  (intracellular)
   Genes: Aazo_1522

10. ATP:D-Gluconate 6-phosphotransferase (MNXR2794_i), EC 2.7.1.12
   H(+) + 6-phosphonatooxy-D-gluconate + ADP <=> ATP + D-gluconate  (intracellular)
   Genes: Aazo_4429

11. D-glucose-6-phosphate:NADP+ 1-oxidoreductase (MNXR2456_i), EC 1.1.1.49
   H(+) + 6-O-phosphono-D-glucono-1,5-lactone + NADPH <=> NADP(+) + beta-D-glucose 6-phosphate(2-)  (intracellular)
   Genes: Aazo_1091

12. alpha-D-Glucose 6-phosphate ketol-isomerase (MNXR6501_i), EC 5.1.3.15, 5.3.1.9
   alpha-D-glucose 6-phosphate(2-) <=> beta-D-glucose 6-phosphate(2-)  (intracellular)
   Genes: Aazo_2767

13. D-Fructose 6-phosphate:D-glyceraldehyde-3-phosphate glycolaldehyde transferase (MNXR35646_i), EC 2.2.1.1
   D-xylulose 5-phosphate(2-) + D-erythrose 4-phosphate(2-) <=> D-glyceraldehyde 3-phosphate + beta-D-fructofuranose 6-phosphate(2-)  (intracellular)
   Genes: Aazo_0419 or Aazo_1635

14. sedoheptulose-7-phosphate:D-glyceraldehyde-3-phosphate glyceronetransferase (MNXR35645_i), EC 2.2.1.2
   D-erythrose 4-phosphate(2-) + beta-D-fructofuranose 6-phosphate(2-) <=> sedoheptulose 7-phosphate(2-) + D-glyceraldehyde 3-phosphate  (intracellular)
   Genes: Aazo_1090 or Aazo_1834

15. D-Xylulose 5-phosphate D-glyceraldehyde-3-phosphate-lyase (adding phosphate; acetyl-phosphate-forming) (MNXR5894_i), EC 4.1.2.22, 4.1.2.9
   H2O + acetyl phosphate(2-) + D-glyceraldehyde 3-phosphate <=> D-xylulose 5-phosphate(2-) + phosphate  (intracellular)
   Genes: Aazo_1827

16. D-Fructose-1,6-bisphosphate 1-phosphohydrolase (MNXR39683_i), EC 3.1.3.11
   H2O + D-fructofuranose 1,6-bisphosphate(4-) <=> beta-D-fructofuranose 6-phosphate(2-) + phosphate  (intracellular)
   Genes: Aazo_1089 or Aazo_2776

17. alpha-D-Glucose 6-phosphate ketol-isomerase (MNXR35757_i), EC 5.3.1.9
   beta-D-fructofuranose 6-phosphate(2-) <=> alpha-D-glucose 6-phosphate(2-)  (intracellular)
   Genes: Aazo_2767

18. ATP:D-fructose-6-phosphate 1-phosphotransferase (MNXR39694_i), EC 2.7.1.11
   H(+) + D-fructofuranose 1,6-bisphosphate(4-) + ADP <=> ATP + beta-D-fructofuranose 6-phosphate(2-)  (intracellular)
   Genes: Aazo_1089 or Aazo_2776

19. ADP:D-fructose-6-phosphate 1-phosphotransferase (MNXR39702_i), EC 2.7.1.146
   H(+) + AMP + D-fructofuranose 1,6-bisphosphate(4-) <=> ADP + beta-D-fructofuranose 6-phosphate(2-)  (intracellular)
   Genes: Aazo_1089 or Aazo_2776